One subsystem of filtered-Reactions.tbl (DriesClose/Validation-PaRMMoSaHN), a genome-scale metabolic model of an organism or community that the file does not name: 6 reactions and 1 gene.

- H2O + NAD + p-Hydroxybenzaldehyde ⇌ 2 H+ + NADH + 4-Hydroxybenzoate in the cytosol. 4-hydroxybenzaldehyde:NAD+ oxidoreductase (EC 1.2.1.28), no gene assigned. KEGG R01293; MetaNetX MNXR105209.
- H2O + NAD + Benzaldehyde ⇌ 2 H+ + NADH + Benzoate in the cytosol. Benzaldehyde:NAD+ oxidoreductase (EC 1.2.1.28), encoded by EGBHEG_12345. KEGG R01419, R01486; MetaNetX MNXR96365.
- H2O + NADP + p-Tolualdehyde ⇌ 2 H+ + NADPH + Toluate in the cytosol. p-Methylbenzaldehyde:NADP+ oxidoreductase (EC 1.2.1.7), encoded by EGBHEG_12345. KEGG R05289; MetaNetX MNXR109459.
- H2O + NADP + o-Tolualdehyde ⇌ 2 H+ + NADPH + o-Toluate in the cytosol. rxn03934 (EC 1.2.1.7), encoded by EGBHEG_12345. KEGG R05663; MetaNetX MNXR109745.
- H2O + NADP + m-Tolualdehyde ⇌ 2 H+ + NADPH + m-toluate in the cytosol. rxn03935 (EC 1.2.1.7), encoded by EGBHEG_12345. KEGG R05664; MetaNetX MNXR109746.
- H2O + NAD + 3-Hydroxybenzaldehyde ⇌ 2 H+ + NADH + 3-Hydroxybenzoate in the cytosol. 3-hydroxybenzaldehyde:NAD+ oxidoreductase (EC 1.2.1.28), no gene assigned. KEGG R07667; MetaNetX MNXR111262.

Subsystem: toluene degradation to benzoate